Nucleotide interconversion in Streptococcus pneumoniae GA58981
Subsystem of AGORA2 Streptococcus pneumoniae GA58981, a genome-scale metabolic model of Streptococcus pneumoniae GA58981, version 2.01. It holds 54 reactions and 31 genes.

reaction | equation | compartment | EC | gene rule | PMID
Adenylate Kinase | AMP + ATP <-> 2 ADP | cytosol | 2.7.4.3 | 1131628.3.254_17.peg | -
adenylate kinase (Inorganic triphosphate) | AMP + triphosphate(5-) <-> ADP + Diphosphate | cytosol | 2.7.4.3 | CN47_RS04790 | -
Adentylate Kinase (GTP) | AMP + GTP <-> ADP + GDP | cytosol | 2.7.4.10, 2.7.4.4 | 1131628.3.254_17.peg | -
Adenylate Cyclase | ATP -> 3,5-cyclic AMP(1-) + Diphosphate | cytosol | 4.6.1.1 | CN47_RS09270 or CN47_RS09270 | -
ADPribose Diphosphatase | ADPribose + H2O -> AMP + 2 H+ + alpha-D-Ribose 5-phosphate | cytosol | 3.6.1.13 | CN47_RS08515 | -
3, 5-Bisphosphate Nucleotidase | H2O + adenosine 3,5-bismonophosphate(4-) -> AMP + phosphate | cytosol | 3.1.3.7, 3.1.3.97 | - | -
ATPcytidine 5-Phosphotransferase | ATP + Cytidine -> ADP + CMP + H+ | cytosol | 2.7.1.213, 2.7.1.48 | CN47_RS10050 | -
cytidine kinase (GTP) | Cytidine + GTP -> CMP + GDP + H+ | cytosol | 2.7.1.213, 2.7.1.48 | CN47_RS10050 | -
Cytidylate Kinase (CMP) | ATP + CMP <-> ADP + CDP | cytosol | 2.7.4.14, 2.7.4.25 | CN47_RS11735 | -
adenylate kinase (CTP) | AMP + CTP <-> ADP + CDP | cytosol | - | 1131628.3.254_17.peg | -
Nucleoside-Diphosphate Kinase (ATP:CDP) | ATP + CDP <-> ADP + CTP | cytosol | 2.7.4.6 | CN47_RS13210 | -
ribonucleoside-triphosphate reductase (CTP) | CTP + Reduced thioredoxin -> dCTP + H2O + Oxidized thioredoxin | cytosol | 1.17.4.2 | CN47_RS04645 | -
adenylate kinase (dCTP) | AMP + dCTP <-> ADP + dCDP | cytosol | - | 1131628.3.254_17.peg | -
Cytidylate Kinase (dCMP) | ATP + dCMP <-> ADP + dCDP | cytosol | 2.7.4.13, 2.7.4.14, 2.7.4.25 | CN47_RS11735 | -
Nucleoside-Diphosphate Kinase (ATP:dCDP) | ATP + dCDP <-> ADP + dCTP | cytosol | 2.7.4.6 | CN47_RS13210 | -
Ribonucleoside-Diphosphate Reductase (CDP) | CDP + Reduced thioredoxin -> dCDP + H2O + Oxidized thioredoxin | cytosol | 1.17.4.1 | CN47_RS04485 and (CN47_RS08845 or CN47_RS09825 or CN47_RS09920) and (CN47_RS08840 or CN47_RS09925 or CN47_RS09830) | -
Deoxyguanylate Kinase (dGMP:ATP) | ATP + dGMP <-> ADP + dGDP | cytosol | 2.7.4.12, 2.7.4.13, 2.7.4.8 | CN47_RS15830 or CN47_RS12340 | -
adenylate kinase (dGTP) | AMP + dGTP <-> ADP + dGDP | cytosol | - | 1131628.3.254_17.peg | -
Nucleoside-Diphosphate Kinase (ATP:dGDP) | ATP + dGDP <-> ADP + dGTP | cytosol | 2.7.4.6 | CN47_RS13210 | -
Deoxyuridine Kinase (ATP:Deoxyuridine) | ATP + Deoxyuridine -> ADP + dUMP + H+ | cytosol | 2.7.1.145, 2.7.1.21 | CN47_RS08970 | -
Thymidylate Synthase | dUMP + 5,10-Methylenetetrahydrofolate -> 7,8-Dihydrofolate + dTMP | cytosol | 2.1.1.45 | 1131628.3.739_20.peg | -
DTMP Kinase | ATP + dTMP -> ADP + dTDP | cytosol | 2.7.4.12, 2.7.4.13, 2.7.4.9 | CN47_RS08240 | -
adenylate kinase (dTTP) | AMP + dTTP <-> ADP + dTDP | cytosol | - | 1131628.3.254_17.peg | -
Nucleoside-Diphosphate Kinase (ATP:dTDP) | ATP + dTDP <-> ADP + dTTP | cytosol | 2.7.4.6 | CN47_RS13210 | -
Deoxyuridine Phosphorylase | Deoxyuridine + phosphate <-> 2-Deoxy-D-ribose 1-phosphate + uracil | cytosol | 2.4.2.1, 2.4.2.2, 2.4.2.3, 2.4.2.4 | (CN47_RS07735 or CN47_RS07750) or CN47_RS07785 | -
Nucleoside-Diphosphate Kinase (ATP:GDP) | ATP + GDP <-> ADP + GTP | cytosol | 2.7.4.6 | CN47_RS13210 | -
Nucleoside-Diphosphate Kinase (ATP:UDP) | ATP + UDP <-> ADP + UTP | cytosol | 2.7.4.6 | 1131628.3.2045_16.peg | -
CTP Synthase (NH3) | ATP + Ammonium + UTP -> ADP + CTP + 2 H+ + phosphate | cytosol | 6.3.4.2 | CN47_RS06230 | -
UTPcytidine 5-phosphotransferase | Cytidine + UTP -> CMP + H+ + UDP | cytosol | 2.7.1.48 | CN47_RS10050 | -
ribonucleoside-triphosphate reductase (UTP) | Reduced thioredoxin + UTP -> dUTP + H2O + Oxidized thioredoxin | cytosol | 1.17.4.2 | CN47_RS04645 | -
adenylate kinase (dUTP) | AMP + dUTP <-> ADP + dUDP | cytosol | - | 1131628.3.254_17.peg | -
Nucleoside-Diphosphate Kinase (ATP:dUDP) | ATP + dUDP <-> ADP + dUTP | cytosol | 2.7.4.6 | CN47_RS13210 | -
Uridine triphosphate:AMP phosphotransferase | AMP + UTP <-> ADP + UDP | cytosol | 2.7.4.10 | 1131628.3.254_17.peg | -
guanosine-3,5-bis(diphosphate) 3-diphosphatase | H2O + Guanosine 3,5-bis(diphosphate) -> GDP + Diphosphate | cytosol | 3.1.7.2 | CN47_RS13800 | -
Purine-Nucleoside Phosphorylase (Adenosine) | Adenosine + phosphate <-> Adenine + alpha-D-Ribose 1-phosphate | cytosol | 2.4.2.1 | CN47_RS07735 or CN47_RS07750 | -
Purine-Nucleoside Phosphorylase (Xanthosine) | phosphate + xanthosine <-> alpha-D-Ribose 1-phosphate + Xanthine | cytosol | 2.4.2.-, 2.4.2.1 | CN47_RS07735 or CN47_RS07750 | -
Ribonucleoside-Diphosphate Reductase (ADP) | ADP + Reduced thioredoxin -> dADP + H2O + Oxidized thioredoxin | cytosol | 1.17.4.1 | (CN47_RS09825 or CN47_RS09920 or CN47_RS08845) and (CN47_RS09830 or CN47_RS08840 or CN47_RS09925) and CN47_RS04485 | -
adenylate kinase (dATP) | AMP + dATP <-> ADP + dADP | cytosol | - | 1131628.3.254_17.peg | -
guanylate kinase (GMPdATP) | dATP + GMP <-> dADP + GDP | cytosol | 2.7.4.8 | CN47_RS15830 or CN47_RS12340 | -
Nucleoside-Diphosphate Kinase (ATP:dADP) | ATP + dADP <-> ADP + dATP | cytosol | 2.7.4.6 | CN47_RS13210 | -
ATP:AMP Phosphotransferase Ec:2.7.4.11 | ATP + dAMP(2-) <-> ADP + dADP | cytosol | 2.7.4.11 | CN47_RS04790 | -
Ribonucleoside-Diphosphate Reductase (GDP) | GDP + Reduced thioredoxin -> dGDP + H2O + Oxidized thioredoxin | cytosol | 1.17.4.1 | CN47_RS04485 and (CN47_RS09825 or CN47_RS09920 or CN47_RS08845) and (CN47_RS09830 or CN47_RS08840 or CN47_RS09925) | -
Ribonucleoside-Diphosphate Reductase (UDP) | Reduced thioredoxin + UDP -> dUDP + H2O + Oxidized thioredoxin | cytosol | 1.17.4.1 | CN47_RS04485 and (CN47_RS08845 or CN47_RS09825 or CN47_RS09920) and (CN47_RS08840 or CN47_RS09925 or CN47_RS09830) | -
ribonucleoside-triphosphate reductase (ATP) | ATP + Reduced thioredoxin -> dATP + H2O + Oxidized thioredoxin | cytosol | 1.17.4.2 | CN47_RS04645 | -
ribonucleoside-triphosphate reductase (GTP) | GTP + Reduced thioredoxin -> dGTP + H2O + Oxidized thioredoxin | cytosol | 1.17.4.2 | CN47_RS04645 | -
Thymidine Kinase (ATP:Thymidine) | ATP + Thymidine -> ADP + dTMP + H+ | cytosol | 2.7.1.145, 2.7.1.21 | CN47_RS08970 | -
UMP Kinase | ATP + UMP <-> ADP + UDP | cytosol | 2.7.4.14, 2.7.4.22, 2.7.4.4 | - | -
Adenylosuccinate Synthase | L-aspartate + GTP + IMP -> N6-(1,2-Dicarboxyethyl)-AMP + GDP + 2 H+ + phosphate | cytosol | 6.3.4.4 | 1131628.3.48.peg | -
ITPcytidine 5-phosphotransferase | Cytidine + ITP(3-) -> CMP + H+ + IDP(3-) | cytosol | 2.7.4.14 | CN47_RS11735 | -
Nucleoside-Diphosphate Kinase (ATP:IDP) | ATP + IDP(3-) <-> ADP + ITP(3-) | cytosol | 2.7.4.6 | CN47_RS13210 | -
Guanylate Kinase (GMP:ATP) | ATP + GMP <-> ADP + GDP | cytosol | 2.7.4.8 | CN47_RS15830 or CN47_RS12340 | -
GMP Reductase | GMP + 2 H+ + NADPH -> IMP + NADP+ + Ammonium | cytosol | 1.7.1.7 | 1131628.3.1421.peg | -
IMP Dehydrogenase | H2O + IMP + NAD+ -> H+ + NADH + Xanthosine 5-phosphate | cytosol | 1.1.1.205 | 1131628.3.1601_19.peg | -
GMP Synthase | ATP + L-glutamine + H2O + Xanthosine 5-phosphate -> AMP + L-glutamate + GMP + 2 H+ + Diphosphate | cytosol | 6.3.5.2 | 1131628.3.15_17.peg or 1131628.3.2334_17.peg | -